Organism: Mus musculus
Category: Metabolic

Summary
A triglyceride (TG, triacylglycerol, TAG, or triacylglyceride) is an ester derived from glycerol and three fatty acids. Triglycerides are the main constituents of body fat in humans and other animals, as well as vegetable fat. They are also present in the blood to enable the bidirectional transference of adipose fat and blood glucose from the liver, and are a major component of human skin oils (Wikipedia). De novo biosynthesis of triglycerides is also known as the phosphatidic acid pathway, and it is mainly associated with the liver and adipose tissue. All membrane-localized enzymes are coloured dark green in the image. First, dihydroxyacetone phosphate (or glycerone phosphate) from glycolysis is used by the cytosolic enzyme glycerol-3-phosphate dehydrogenase [NAD(+)] to synthesize sn-glycerol 3-phosphate. Second, the mitochondrial outer membrane enzyme glycerol-3-phosphate acyltransferase esterifies an acyl-group to the sn-1 position of sn-glycerol 3-phosphate to form 1-acyl-sn-glycerol 3-phosphate (lysophosphatidic acid or LPA). The next three steps are localized to the endoplasmic reticulum membrane. The enzyme 1-acyl-sn-glycerol-3-phosphate acyltransferase converts LPA into phosphatidic acid (1,2-diacyl-sn-glycerol 3-phosphate) by esterifying an acyl-group to the sn-2 position of the glycerol backbone. Next, magnesium-dependent phosphatidate phosphatase catalyzes the conversion of phosphatidic acid into diacylglycerol. Last, the enzyme diacylglycerol O-acyltransferase synthesizes triacylglycerol from diacylglycerol and a fatty acyl-CoA.

Proteins
Diacylglycerol O-acyltransferase 1 (Dgat1, Q9Z2A7); Glycerol-3-phosphate acyltransferase 1, mitochondrial (Gpam, Q61586); Phosphatidate phosphatase LPIN1 (Lpin1, Q91ZP3); 1-acyl-sn-glycerol-3-phosphate acyltransferase beta (Agpat2, Q8K3K7); Glycerol-3-phosphate dehydrogenase [NAD(+)], cytoplasmic (Gpd1, P13707)

Metabolites
Adrenoyl-CoA; Coenzyme A; DG(16:0/20:4(8Z,11Z,14Z,17Z)/0:0); Dihydroxyacetone phosphate; Eicosatetraenoyl-CoA; Glycerol 3-phosphate; Hydrogen Ion; LPA(16:0/0:0); NAD; NADH; PA(16:0/20:4(8Z,11Z,14Z,17Z)); Palmityl-CoA; Phosphate; TG(16:0/20:4(8Z,11Z,14Z,17Z)/22:4(7Z,10Z,13Z,16Z)); Water

Steps
1. NADH + Dihydroxyacetone phosphate + Hydrogen Ion => NAD + Glycerol 3-phosphate; enzyme: Glycerol-3-phosphate dehydrogenase [NAD(+)], cytoplasmic (Gpd1)
2. Palmityl-CoA + Glycerol 3-phosphate => Coenzyme A + LPA(16:0/0:0); enzyme: Glycerol-3-phosphate acyltransferase 1, mitochondrial (Gpam)
3. Transport: LPA(16:0/0:0) [Mitochondrial Outer Membrane] => LPA(16:0/0:0) [Endoplasmic Reticulum Membrane]
4. LPA(16:0/0:0) + Eicosatetraenoyl-CoA => Coenzyme A + PA(16:0/20:4(8Z,11Z,14Z,17Z)); enzyme: 1-acyl-sn-glycerol-3-phosphate acyltransferase beta (Agpat2)
5. Water + PA(16:0/20:4(8Z,11Z,14Z,17Z)) => DG(16:0/20:4(8Z,11Z,14Z,17Z)/0:0) + Phosphate; enzyme: Phosphatidate phosphatase LPIN1 (Lpin1)
6. DG(16:0/20:4(8Z,11Z,14Z,17Z)/0:0) + Adrenoyl-CoA => Coenzyme A + TG(16:0/20:4(8Z,11Z,14Z,17Z)/22:4(7Z,10Z,13Z,16Z)); enzyme: Diacylglycerol O-acyltransferase 1 (Dgat1)

Linked pathways
Glycolysis via Dihydroxyacetone phosphate

Pathway: De Novo Triacylglycerol Biosynthesis TG(16:0/20:4(8Z,11Z,14Z,17Z)/22:4(7Z,10Z,13Z,16Z)) (SMP0065411, PW066421)